blankName (saracardoso/Metabolic_Models): Transport reactions (part 14 of 21)
Organism: Homo sapiens
4034 reactions and 586 genes.

- H+ [extracellular] + NH4+ [cytosol] <=> H+ [cytosol] + NH4+ [extracellular]. Transport of Ammonium ion via Proton Antiport (EC 2.7.4.6), encoded by RHAG or RHBG. PMID 10444453, 11024028, 12920597, 1417776, 14966114, 15284342, 8595899.
- octanoyl-CoA [cytosol] <=> octanoyl-CoA [peroxisome]. Fatty Acid Intracellular Transport, no gene assigned.
- oxalate [peroxisome] => oxalate [cytosol]. Oxalate Transport Out of Peroxisome (EC 4.1.1.23), no gene assigned. PMID 15240345. Closed in the default model.
- phosphatidate-LD-TAG pool [cytosol] => phosphatidate-LD-TAG pool [nucleus]. Phosphatidate Transport, Nuclear, no gene assigned. Closed in the default model.
- ATP [cytosol] + H2O [cytosol] + PC-LD pool [mitochondria] => ADP [cytosol] + H+ [cytosol] + PC-LD pool [cytosol] + Pi [cytosol]. Phosphatidylcholine Flippase (EC 3.6.3.1), encoded by ATP10A. PMID 10856717, 11353404. Closed in the default model.
- ATP [cytosol] + H2O [cytosol] + PC-LD pool [cytosol] => ADP [cytosol] + H+ [cytosol] + PC-LD pool [extracellular] + Pi [cytosol]. MAR00476, encoded by ABCB4 or ABCA1. PMID 16858612. Closed in the default model.
- PC-LD pool [cytosol] => PC-LD pool [Golgi apparatus]. MAR00734, no gene assigned. Closed in the default model.
- PC-LD pool [cytosol] => PC-LD pool [extracellular]. Transport of Phosphatidylcholine, no gene assigned.
- PC-LD pool [cytosol] <=> PC-LD pool [nucleus]. Phosphatidylcholine Scramblase, no gene assigned.
- Phytanate [extracellular] <=> Phytanate [cytosol]. Fatty Acid Transport via Diffusion (EC 1.14.99.1), no gene assigned.
- Pi [endoplasmic reticulum] => Pi [cytosol]. Phosphate Transport, Endoplasmic Reticulum, encoded by SLC37A4. PMID 11879177. Closed in the default model.
- Pi [cytosol] => Pi [peroxisome]. Phosphate Transporter, Peroxisome (EC 2.4.1.198), no gene assigned. Closed in the default model.
- 2(S)-pristanal [peroxisome] <=> 2(S)-pristanal [cytosol]. Transport of Pristanal, Peroxisomal, no gene assigned.
- pristanic acid [peroxisome] => pristanic acid [cytosol]. Transport of Pristanic Acid, Peroxisomal (EC 1.13.11.27), no gene assigned. Closed in the default model.
- ATP [cytosol] + H2O [cytosol] + pristanic acid [cytosol] => ADP [cytosol] + H+ [cytosol] + Pi [cytosol] + pristanic acid [extracellular]. Transport (ATP-Dependent) into Extracellular Space, no gene assigned. PMID 9831619, 5555776, 23104810.
- retinyl-ester [cytosol] => retinyl-ester [extracellular]. Fatty Acid Retinol Efflux, no gene assigned. PMID 1503811.
- Fatty Acid 9-Cis-Retinol [cytosol] => Fatty Acid 9-Cis-Retinol [extracellular]. Fatty Acid Retinol Efflux (9-Cis), no gene assigned. PMID 1503811. Closed in the default model.
- Protein-Linked Serine Or Threonine Residue (O-Glycosylation Site) [Golgi apparatus] => Protein-Linked Serine Or Threonine Residue (O-Glycosylation Site) [lysosome]. Ser/Thr Transport (from Golgi to Lysosome), no gene assigned. PMID 10811962, 11161786. Closed in the default model.
- taurocholate [peroxisome] => taurocholate [cytosol]. Bile Acid Intracellular Transport (EC 3.2.1.26), no gene assigned. Closed in the default model.
- taurochenodeoxycholate [peroxisome] => taurochenodeoxycholate [cytosol]. Bile Acid Intracellular Transport, no gene assigned. Closed in the default model.
- H2O [cytosol] + thiamin-P [extracellular] => H2O [extracellular] + thiamin-P [cytosol]. Thiamine Monophosphate Transport in via Anion Antiport, encoded by SLC19A1. PMID 10542220, 14770311. Closed in the default model.
- 2 H2O [mitochondria] + thiamin-PP [cytosol] => 2 H2O [cytosol] + thiamin-PP [mitochondria]. Thiamine Diphosphate Transport in via Anion Antiport, Mitochondria, no gene assigned. PMID 12014993. Closed in the default model.
- 3 H2O [extracellular] + thiamin-PPP [cytosol] => 3 H2O [cytosol] + thiamin-PPP [extracellular]. Thiamine Triphosphate Transport in via Anion Antiport, encoded by SLC19A1. PMID 10542220, 14770311. Closed in the default model.
- (5Z,8Z,11Z,14Z,17Z)-eicosapentaenoyl-CoA [cytosol] => (5Z,8Z,11Z,14Z,17Z)-eicosapentaenoyl-CoA [peroxisome]. Fatty Acid Intracellular Transport, no gene assigned. Closed in the default model.
- 26-hydroxycholesterol [endoplasmic reticulum] <=> 26-hydroxycholesterol [mitochondria]. 27 Hydroxy Cholesterol Transport, no gene assigned.
- 26-hydroxycholesterol [mitochondria] => 26-hydroxycholesterol [cytosol]. Transport of 26-Hydroxycholesterol, Intracellular, no gene assigned. Closed in the default model.
- 26-hydroxycholesterol [cytosol] => 26-hydroxycholesterol [extracellular]. Transport of 26-Hydroxycholesterol, Extracellular Space, within Lipoproteins, no gene assigned. PMID 10998465.
- cholest-5-ene-3beta,7alpha,24(S)-triol [endoplasmic reticulum] => cholest-5-ene-3beta,7alpha,24(S)-triol [cytosol]. 24 Trihydroxy Cholesterol Transport (EC 6.2.1.7), no gene assigned. Closed in the default model.
- cholest-5-ene-3beta,7alpha,24(S)-triol [cytosol] => cholest-5-ene-3beta,7alpha,24(S)-triol [extracellular]. 24 Trihydroxy Cholesterol Transport (EC 6.2.1.7), no gene assigned. Closed in the default model.
- cholest-5-ene-3beta,7alpha,25-triol [endoplasmic reticulum] => cholest-5-ene-3beta,7alpha,25-triol [cytosol]. 25 Trihydroxy Cholesterol Transport (EC 6.2.1.7), no gene assigned. Closed in the default model.
- cholest-5-ene-3beta,7alpha,25-triol [cytosol] => cholest-5-ene-3beta,7alpha,25-triol [extracellular]. 25 Trihydroxy Cholesterol Transport (EC 6.2.1.7), no gene assigned. Closed in the default model.
- cholest-5-ene-3beta,7alpha,27-triol [endoplasmic reticulum] => cholest-5-ene-3beta,7alpha,27-triol [cytosol]. 27 Trihydroxy Cholesterol Transport, no gene assigned. Closed in the default model.
- cholest-5-ene-3beta,7alpha,27-triol [cytosol] => cholest-5-ene-3beta,7alpha,27-triol [extracellular]. 27 Trihydroxy Cholesterol Transport, no gene assigned. Closed in the default model.
- arachidonate [lysosome] => arachidonate [endoplasmic reticulum]. Transport Reaction, no gene assigned. PMID 11023036, 12739169, 12856180, 12883891, 1554704, 18021224, 4553030, 793184, 8725559, 8781017. Closed in the default model.
- palmitate [lysosome] => palmitate [endoplasmic reticulum]. Transport Reaction, no gene assigned. PMID 11023036, 12739169, 12856180, 12883891, 1554704, 18021224, 4553030, 793184, 8725559, 8781017. Closed in the default model.
- stearidonic acid [lysosome] => stearidonic acid [endoplasmic reticulum]. Solute Carrier Family 27 (Fatty Acid Transporter), Member 5 Tcdb:4.C.1.1.5 Tcdb:4.C.1.1.8, encoded by SLC27A5. PMID 11023036, 12739169, 12856180, 12883891, 1554704, 18021224, 4553030, 793184, 8725559, 8781017. Closed in the default model.
- linoleate [lysosome] => linoleate [endoplasmic reticulum]. Vesicular Transport, no gene assigned. PMID 11023036, 12739169, 12856180, 12883891, 1554704, 18021224, 4553030, 793184, 8725559, 8781017. Closed in the default model.
- choloyl-CoA [endoplasmic reticulum] <=> choloyl-CoA [cytosol]. Postulated Transport Reaction, no gene assigned. PMID 10884298, 6469982.
- choloyl-CoA [cytosol] => choloyl-CoA [peroxisome]. MAR01656, no gene assigned. PMID 10884298, 6469982. Closed in the default model.
- choloyl-CoA [cytosol] + H+ [inner mitochondria] => choloyl-CoA [mitochondria] + H+ [mitochondria]. MAR07758, encoded by DBI.
- 25(R)DHCA-CoA [endoplasmic reticulum] + ATP [endoplasmic reticulum] + H2O [endoplasmic reticulum] => 25(R)DHCA-CoA [peroxisome] + ADP [endoplasmic reticulum] + H+ [endoplasmic reticulum] + Pi [endoplasmic reticulum]. Postulated Transport Reaction, no gene assigned. PMID 12543708, 17034878. Closed in the default model.
- ATP [peroxisome] + H2O [peroxisome] + taurocholate [peroxisome] => ADP [peroxisome] + H+ [peroxisome] + Pi [peroxisome] + taurocholate [extracellular]. Vesicular Transport, no gene assigned. PMID 12663868, 14716480, 15209530, 15297262, 1599411, 17416343, 9068608.
- ATP [peroxisome] + H2O [peroxisome] + taurochenodeoxycholate [peroxisome] => ADP [peroxisome] + H+ [peroxisome] + Pi [peroxisome] + taurochenodeoxycholate [extracellular]. Vesicular Transport, no gene assigned. PMID 15297262, 17416343. Closed in the default model.
- gamma-linolenate [lysosome] => gamma-linolenate [endoplasmic reticulum]. Vesicular Transport (EC 3.1.1.13), no gene assigned. PMID 11023036, 12739169, 12856180, 12883891, 1554704, 18021224, 4553030, 793184, 8725559, 8781017. Closed in the default model.
- oleate [lysosome] => oleate [endoplasmic reticulum]. Vesicular Transport (EC 3.1.1.13), no gene assigned. PMID 11023036, 12739169, 12856180, 12883891, 1554704, 18021224, 4553030, 793184, 8725559, 8781017. Closed in the default model.
- palmitolate [lysosome] => palmitolate [endoplasmic reticulum]. Vesicular Transport (EC 3.1.1.13), no gene assigned. PMID 11023036, 12739169, 12856180, 12883891, 1554704, 18021224, 4553030, 793184, 8725559, 8781017. Closed in the default model.
- linolenate [lysosome] => linolenate [endoplasmic reticulum]. Vesicular Transport, no gene assigned. PMID 11023036, 12739169, 12856180, 12883891, 1554704, 18021224, 4553030, 793184, 8725559, 8781017. Closed in the default model.
- dihomo-gamma-linolenate [lysosome] => dihomo-gamma-linolenate [endoplasmic reticulum]. Vesicular Transport, no gene assigned. PMID 11023036, 12739169, 12856180, 12883891, 1554704, 18021224, 4553030, 793184, 8725559, 8781017. Closed in the default model.
- formaldehyde [extracellular] <=> formaldehyde [cytosol]. Free Diffusion (EC 4.2.1.1), no gene assigned. PMID 10938543, 11493685, 12713833, 12747791, 14640555, 17259996, 17504134, 17826101, 7011879, 7672338.
- formaldehyde [cytosol] => formaldehyde [mitochondria]. MAR08532, no gene assigned. Closed in the default model.
- formaldehyde [cytosol] => formaldehyde [peroxisome]. MAR03867, no gene assigned. Closed in the default model.
- formaldehyde [cytosol] => formaldehyde [lysosome]. MAR08531, no gene assigned. Closed in the default model.
- Pi [cytosol] => Pi [extracellular]. Facilitated Diffusion (EC 4.2.1.1), no gene assigned. PMID 10938543, 11493685, 12713833, 12747791, 14640555, 17259996, 17504134, 17826101, 7011879, 7672338. Closed in the default model.
- palmitoleoyl-CoA [cytosol] => palmitoleoyl-CoA [mitochondria]. Postulated Transport Reaction (EC 2.3.1.86), no gene assigned. Closed in the default model.
- gamma-linolenoyl-CoA [cytosol] <=> gamma-linolenoyl-CoA [endoplasmic reticulum]. Utilized Transport, no gene assigned. PMID 10049700, 10574970, 11389679, 11557028, 11564694, 12824232, 12930836, 14574404, 16288981, 911815.
- dihomo-gamma-linolenoyl-CoA [cytosol] <=> dihomo-gamma-linolenoyl-CoA [endoplasmic reticulum]. Utilized Transport, no gene assigned. PMID 10049700, 10574970, 11389679, 11557028, 11564694, 12824232, 12930836, 14574404, 16288981, 911815.
- 1.5 Na+ [extracellular] + Pi [extracellular] <=> 1.5 Na+ [cytosol] + Pi [cytosol]. Phosphate Transport In/Out via Na+ Symporter, encoded by SLC20A1 or SLC20A2. PMID 12759754.
- O-acetylcarnitine [peroxisome] <=> O-acetylcarnitine [cytosol]. Transport of Acetylcarnitine from Peroxisomes to Cytosol, encoded by SLC25A20. PMID 11257506.
- O-acetylcarnitine [cytosol] <=> O-acetylcarnitine [mitochondria]. O-Acetylcarnintine Transport into Mitochondria via Diffusion (EC 3.1.3.2), encoded by SLC25A20. PMID 14598172, 977593.
- Na+ [cytosol] + O-acetylcarnitine [cytosol] <=> Na+ [extracellular] + O-acetylcarnitine [extracellular]. Transport of O-Acetylcarnitine, encoded by SLC22A5.
- O-acetylcarnitine [extracellular] => O-acetylcarnitine [cytosol]. Transport of Acetyl Carnitine, no gene assigned. Closed in the default model.
- 4,8-dimethylnonanoylcarnitine [peroxisome] <=> 4,8-dimethylnonanoylcarnitine [cytosol]. Transport of Dimethylnonanoylcarnitine from Peroxisomes to Cytosol, encoded by SLC25A20.
- (4Z,7Z,10Z,13Z,16Z)-docosapentaenoyl-CoA [cytosol] + ATP [cytosol] + H2O [cytosol] => (4Z,7Z,10Z,13Z,16Z)-docosapentaenoyl-CoA [peroxisome] + ADP [cytosol] + H+ [cytosol] + Pi [cytosol]. Transport of Docosapentenoylcoa into Peroxisomes., encoded by ABCD1 and ABCD2. PMID 18854420. Closed in the default model.
- ATP [cytosol] + H2O [cytosol] + 13-Docosenoyl Coenzyme A [cytosol] => ADP [cytosol] + H+ [cytosol] + Pi [cytosol] + 13-Docosenoyl Coenzyme A [peroxisome]. Transport of 13-Docosenoylcoa into Peroxisomes, encoded by ABCD1 and ABCD2. PMID 18854420. Closed in the default model.
- ATP [cytosol] + docosanoyl-CoA [cytosol] + H2O [cytosol] => ADP [cytosol] + docosanoyl-CoA [peroxisome] + H+ [cytosol] + Pi [cytosol]. Transport of Behenoylcoa into Peroxisomes, encoded by ABCD1 and ABCD2. PMID 18854420. Closed in the default model.
- (15Z)-tetracosenoyl-CoA [cytosol] + ATP [cytosol] + H2O [cytosol] => (15Z)-tetracosenoyl-CoA [peroxisome] + ADP [cytosol] + H+ [cytosol] + Pi [cytosol]. Transport of Nervonylcoa into Peroxisomes, encoded by ABCD1 and ABCD2. PMID 18854420. Closed in the default model.
- ATP [cytosol] + H2O [cytosol] + phytanoyl-CoA [cytosol] => ADP [cytosol] + H+ [cytosol] + phytanoyl-CoA [peroxisome] + Pi [cytosol]. Transport of Phytanoylcoa from Cytosol to Peroxisomes., encoded by ABCD3. PMID 11356164.
- (6Z,9Z,12Z,15Z)-octadecatetraenoyl-CoA [cytosol] + ATP [cytosol] + H2O [cytosol] => ADP [cytosol] + H+ [cytosol] + Pi [cytosol] + (6Z,9Z,12Z,15Z)-octadecatetraenoyl-CoA [peroxisome]. Transport of Stearidonylcoa into Peroxisomes., encoded by ABCD1. Closed in the default model.
- H+ [extracellular] + D-alanyl-D-alanine [extracellular] => H+ [cytosol] + D-alanyl-D-alanine [cytosol]. Transport of Alanylalanine by the Apical Pept1 Amino Acid Transporters, encoded by SLC15A1. PMID 7858848, 14965252, 14977407, 10330047. Closed in the default model.
- H+ [extracellular] + carnosine [extracellular] => carnosine [cytosol] + H+ [cytosol]. Transport of L-Carnosine by the Apical Pept1 Amino Acid Transporters, encoded by SLC15A1. PMID 7858848, 14965252, 14977407, 10330047. Closed in the default model.
- carnosine [extracellular] <=> carnosine [cytosol]. Transport of Carnosine, no gene assigned.
- Glycyl-Glycine [extracellular] => Glycyl-Glycine [cytosol]. Transport of Glycyl-Glycine by the Apical Pept1 Amino Acid Transporters, encoded by SLC15A1. PMID 7858848, 14965252, 14977407, 10330047. Closed in the default model.
- H2O + Glycyl-Glycine => 2 glycine in the cytosol. Hydrolysis of Glycylycine for Uptake, encoded by CNDP2 or CNDP1. PMID 6993048, 4652039, 4919261, 20178671, 12473676. Closed in the default model.
- H+ [extracellular] + Glycyl-Phenylalanine [extracellular] => H+ [cytosol] + Glycyl-Phenylalanine [cytosol]. Transport of Glycylphenylalanine by the Apical Pept1 Amino Acid Transporters, encoded by SLC15A1. PMID 7858848, 14965252, 14977407, 10330047. Closed in the default model.
- H+ [extracellular] + Glycylsarcosine [extracellular] => H+ [cytosol] + Glycylsarcosine [cytosol]. Transport of Glycylsarcosine by the Apical Pept1 Amino Acid Transporters, encoded by SLC15A1. PMID 7858848, 14965252, 14977407, 10330047.
- H+ [lysosome] + histidine [lysosome] => H+ [cytosol] + histidine [cytosol]. Transport of L-Histidine by Hpt3 Or Hpt4 Peptide Transporters, encoded by SLC15A3 or SLC15A4. PMID 16289537, 12905028, 17681807.
- H+ [extracellular] + Leucyl-Glycine [extracellular] => H+ [cytosol] + Leucyl-Glycine [cytosol]. Transport of Leucylglycine by the Apical Pept1 Amino Acid Transporters, encoded by SLC15A1. PMID 7858848, 14965252, 14977407, 10330047. Closed in the default model.
- H2O + Leucyl-Glycine => glycine + leucine in the cytosol. Hydrolysis of Leucylglycine, no gene assigned. Closed in the default model.
- alpha-tocopherol [cytosol] + ATP [cytosol] + H2O [cytosol] => ADP [cytosol] + alpha-tocopherol [extracellular] + H+ [cytosol] + Pi [cytosol]. Efflux of Alpha-Tocopherol into the Lyphatics in Chylomicrons, encoded by ABCA1. PMID 15213020, 17320165. Closed in the default model.
- D-3-amino-isobutanoate [cytosol] <=> D-3-amino-isobutanoate [mitochondria]. Transport of 3Aib_D into Mitochondria, no gene assigned.
- SAH [mitochondria] <=> SAH [cytosol]. Diffusion of S-Adenosyl-L-Homocysteine, no gene assigned. PMID 8283303.
- ubiquinone [extracellular] <=> ubiquinone [cytosol]. Transport of Q10, no gene assigned.
- dATP [cytosol] => dATP [mitochondria]. Transport of dATP into Mitochondria, no gene assigned. PMID 16816105, 17403938. Closed in the default model.
- dCTP [cytosol] => dCTP [mitochondria]. Transport of dCTP into Mitochondria, no gene assigned. PMID 16816105, 17403938. Closed in the default model.
- dGTP [cytosol] => dGTP [mitochondria]. Transport of dGTP into Mitochondria, no gene assigned. PMID 16816105, 17403938. Closed in the default model.
- DHAP [mitochondria] => DHAP [cytosol]. Transport of Dihydroxyacetone Phosphate into Cytosol, no gene assigned. Closed in the default model.
- DHAP [cytosol] => DHAP [peroxisome]. MAR04393, no gene assigned. PMID 17045662. Closed in the default model.
- DHAP [extracellular] <=> DHAP [cytosol]. Transport of Dihydroxyacetone Phosphate, no gene assigned.
- dTTP [cytosol] => dTTP [mitochondria]. Transport of dTTP into Mitochondria, no gene assigned. PMID 16816105, 17403938. Closed in the default model.
- H2O + FMN => Pi + riboflavin in the extracellular. Acid Phosphatase (FMN), Extracellular, encoded by ACP1 or ALPI. Closed in the default model.
- riboflavin [cytosol] <=> riboflavin [extracellular]. MAR06505, no gene assigned.
- ATP [cytosol] + H2O [cytosol] + riboflavin [extracellular] => ADP [cytosol] + H+ [cytosol] + Pi [cytosol] + riboflavin [cytosol]. MAR08730, encoded by SLC52A3. Closed in the default model.
- ATP [cytosol] + H2O [cytosol] + riboflavin [cytosol] => ADP [cytosol] + H+ [cytosol] + Pi [cytosol] + riboflavin [extracellular]. Secretion of Riboflavin, encoded by SLC52A1 or SLC52A2. PMID 21854757, 20463145. Closed in the default model.
- H+ [cytosol] + K+ [extracellular] => H+ [extracellular] + K+ [cytosol]. K Transport, no gene assigned. Closed in the default model.
- malate [peroxisome] => malate [cytosol]. Transport Reaction for Malate, no gene assigned. PMID 17173541. Closed in the default model.
- NAD+ [cytosol] => NAD+ [mitochondria]. Transport of NAD into Mitochondria, no gene assigned. Closed in the default model.
- H2O + pantetheine => pantothenate + cysteamine in the extracellular. (R)-Pantetheine Amidohydrolase, no gene assigned. Closed in the default model.
- O2 + cysteamine => H+ + hypotaurine in the extracellular. Cysteamine:Oxygen Oxidoreductase, Extracellular, no gene assigned. Closed in the default model.
- Na+ [extracellular] + pantothenate [extracellular] => Na+ [cytosol] + pantothenate [cytosol]. MAR04721, encoded by SLC5A6. PMID 10334869, 12603856, 17024033, 9516450. Closed in the default model.
- pantothenate [cytosol] => pantothenate [extracellular]. Release of Pantothenate, no gene assigned. PMID 21749321. Closed in the default model.
- ATP [cytosol] + H2O [cytosol] + 2 Na+ [extracellular] + pantothenate [extracellular] => ADP [cytosol] + H+ [cytosol] + 2 Na+ [cytosol] + pantothenate [cytosol] + Pi [cytosol]. MAR08930, encoded by SLC5A6. Closed in the default model.
- 2 Na+ [extracellular] + pantothenate [extracellular] => 2 Na+ [cytosol] + pantothenate [cytosol]. MAR09607, encoded by SLC5A6.
- ATP [cytosol] + H2O [cytosol] + Na+ [extracellular] + pantothenate [extracellular] => ADP [cytosol] + H+ [cytosol] + Na+ [cytosol] + pantothenate [cytosol] + Pi [cytosol]. Pantothenate Sodium Symporter Ii, encoded by SLC5A6. PMID 10329687, 10334869, 12646417, 15561972, 9516450. Closed in the default model.
- pantothenate [extracellular] => pantothenate [cytosol]. Transport of (R)-Pantothenate, no gene assigned. Closed in the default model.
- PPi [cytosol] => PPi [mitochondria]. Diphopshate Transporter, Mitochondrial, no gene assigned. Closed in the default model.
- ATP + H+ + phosphopantetheine => PPi + dephospho-CoA in the extracellular. Phosphopantetheine Adenylyltransferase, Extracellular, no gene assigned. Closed in the default model.
- ubiquinol [cytosol] <=> ubiquinol [extracellular]. Transport of Ubiquinol into Lymph, no gene assigned. PMID 17482886.
- S-Sulfo-L-Cysteine [cytosol] => S-Sulfo-L-Cysteine [extracellular]. Secretion of Sulfocysteine into Extracellular Space, no gene assigned. PMID 2621485. Closed in the default model.
- ubiquinol [mitochondria] <=> ubiquinol [cytosol]. Transport of Ubiquinol into Cytosol, no gene assigned.
- ubiquinone [cytosol] <=> ubiquinone [mitochondria]. Transport of Ubiquinone into Mitochondria, no gene assigned.
- 4-hydroxyphenylpyruvate [extracellular] <=> 4-hydroxyphenylpyruvate [cytosol]. Transport of 3- (4-Hydroxyphenyl)Pyruvate, no gene assigned.
- 4-hydroxyphenylpyruvate [cytosol] + H+ [cytosol] => 4-hydroxyphenylpyruvate [mitochondria] + H+ [mitochondria]. MAR06781, no gene assigned. Closed in the default model.
- 3-methyl-2-oxobutyrate [extracellular] <=> 3-methyl-2-oxobutyrate [cytosol]. Transport of 3-Methyl-2-Oxobutanoate, no gene assigned.
- 3-methyl-2-oxobutyrate [cytosol] <=> 3-methyl-2-oxobutyrate [mitochondria]. MAR03746, no gene assigned.
- 3-methyl-2-oxobutyrate [cytosol] + H+ [cytosol] => 3-methyl-2-oxobutyrate [mitochondria] + H+ [mitochondria]. 3-Methyl-2-Oxobutanoate Mitochondrial Transport via Proton Symport, no gene assigned. PMID 8428987. Closed in the default model.
- 2-oxo-3-methylvalerate [extracellular] <=> 2-oxo-3-methylvalerate [cytosol]. Transport of 3-Methyl-2-Oxopentanoate, no gene assigned.
- 2-oxo-3-methylvalerate [cytosol] + H+ [cytosol] => 2-oxo-3-methylvalerate [mitochondria] + H+ [mitochondria]. MAR08093, no gene assigned. Closed in the default model.
- 4-methyl-2-oxopentanoate [extracellular] <=> 4-methyl-2-oxopentanoate [cytosol]. Transport of 4-Methyl-2-Oxopentanoate, no gene assigned.
- 4-methyl-2-oxopentanoate [cytosol] + H+ [cytosol] => 4-methyl-2-oxopentanoate [mitochondria] + H+ [mitochondria]. MAR08099, no gene assigned. Closed in the default model.
- 5-methylthioadenosine [extracellular] => 5-methylthioadenosine [cytosol]. Transport of 5-S-Methyl-5-Thioadenosine, no gene assigned. Closed in the default model.
- 2 Na+ [extracellular] + 5-oxoproline [extracellular] <=> 5-oxoproline [cytosol] + 2 Na+ [cytosol]. Transport of 5-Oxoprolinate, no gene assigned.
- SAH [extracellular] => SAH [cytosol]. Transport of S-Adenosyl-L-Homocysteine, no gene assigned. Closed in the default model.
- AICAR [extracellular] => AICAR [cytosol]. Transport of 5-Amino-1- (5-Phospho-D-Ribosyl)Imidazole-4-Carboxamide (EC 1.1.1.44), no gene assigned. Closed in the default model.
- anthranilate [extracellular] <=> anthranilate [cytosol]. Transport of Anthranilate, no gene assigned.
- N-carbamoyl-L-aspartate [extracellular] <=> N-carbamoyl-L-aspartate [cytosol]. Transport of N-Carbamoyl-L-Aspartate, no gene assigned.
- Na+ [extracellular] + glyceraldehyde [extracellular] <=> glyceraldehyde [cytosol] + Na+ [cytosol]. Transport of Glyceraldehyde, no gene assigned.
- H+ [extracellular] + 3-ureidopropionate [extracellular] => 3-ureidopropionate [cytosol] + H+ [cytosol]. Transport of 3-Ureidopropionate, no gene assigned. Closed in the default model.
- 3-ureidopropionate [extracellular] => 3-ureidopropionate [cytosol]. Transport of 3-Ureidopropionate, no gene assigned. Closed in the default model.
- 4-hydroxy-2-quinolinecarboxylic acid [extracellular] => 4-hydroxy-2-quinolinecarboxylic acid [cytosol]. Transport of Kynurenic Acid, no gene assigned. Closed in the default model.
- 3-hydroxyanthranilate [extracellular] <=> 3-hydroxyanthranilate [cytosol]. Transport of 3-Hydroxyanthranilate, no gene assigned.
- 2-phospho-D-glycerate [extracellular] <=> 2-phospho-D-glycerate [cytosol]. Transport of 2-Phospho-D-Glycerate, no gene assigned.
- phosphocholine [extracellular] <=> phosphocholine [cytosol]. Transport of Choline Phosphate, no gene assigned.
- phosphocholine [cytosol] => phosphocholine [lysosome]. MAR08244, no gene assigned. Closed in the default model.
- phosphocholine [cytosol] <=> phosphocholine [Golgi apparatus]. MAR08243, no gene assigned.
- phosphocholine [cytosol] <=> phosphocholine [nucleus]. Choline Phosphate Intracellular Transport, no gene assigned.
- L-cystathionine [extracellular] <=> L-cystathionine [cytosol]. Transport of Cystine, no gene assigned.
- dCMP [extracellular] <=> dCMP [cytosol]. Transport of dCMP, no gene assigned.
- dCMP [mitochondria] <=> dCMP [cytosol]. DCMPtm, no gene assigned.
- dimethylglycine [extracellular] <=> dimethylglycine [cytosol]. Transport of Dimethylglycine, no gene assigned.
- dimethylglycine [cytosol] => dimethylglycine [mitochondria]. MAR08438, no gene assigned. Closed in the default model.
- fumarate [extracellular] <=> fumarate [cytosol]. Transport of Fumarate, no gene assigned.
- fumarate [cytosol] + Pi [mitochondria] => fumarate [mitochondria] + Pi [cytosol]. MAR03971, encoded by SLC25A10. Closed in the default model.
- fumarate [cytosol] + thiosulfate [mitochondria] => fumarate [mitochondria] + thiosulfate [cytosol]. MAR06521, encoded by SLC25A10. Closed in the default model.
- fumarate [cytosol] + sulfate [mitochondria] => fumarate [mitochondria] + sulfate [cytosol]. MAR08742, encoded by SLC25A10. Closed in the default model.
- sn-glycerol-3-PC [extracellular] <=> sn-glycerol-3-PC [cytosol]. Transport of Glycerophosphocholine, no gene assigned.
- glucuronate [extracellular] <=> glucuronate [cytosol]. Transport of D-Glucuronate, no gene assigned.
- glucuronate [cytosol] + H+ [cytosol] <=> glucuronate [lysosome] + H+ [lysosome]. MAR08887, encoded by SLC17A5.
- glucuronate [cytosol] => glucuronate [endoplasmic reticulum]. MAR08886, no gene assigned. Closed in the default model.
- xanthine [extracellular] <=> xanthine [cytosol]. Transport of Xanthine, no gene assigned.
- xanthine [cytosol] => xanthine [peroxisome]. MAR04647, no gene assigned. Closed in the default model.
- xanthosine-5-phosphate [extracellular] => xanthosine-5-phosphate [cytosol]. Transport of XMP, no gene assigned. Closed in the default model.
- xanthosine [extracellular] <=> xanthosine [cytosol]. Transport of Xanthosine, no gene assigned.
- 3-phospho-D-glycerate [extracellular] <=> 3-phospho-D-glycerate [cytosol]. Transport of 3-Phospho-D-Glycerate, no gene assigned.
- 3-phospho-D-glycerate [cytosol] <=> 3-phospho-D-glycerate [mitochondria]. MAR04367, no gene assigned. PMID 4358819.
- UDP-glucuronate [extracellular] <=> UDP-glucuronate [cytosol]. Transport of UDP-Glucuronate, no gene assigned.
- UDP-glucuronate [cytosol] + UDP-N-acetylglucosamine [cytosol] => 2 H+ [cytosol] + hyaluronan biosynthesis, precursor 1 [extracellular] + 2 UDP [cytosol]. MAR07568 (EC 2.4.1.212), encoded by HAS3 or HAS1 or HAS2. Closed in the default model.
- hyaluronan biosynthesis, precursor 1 [extracellular] + UDP-glucuronate [cytosol] + UDP-N-acetylglucosamine [cytosol] => 2 H+ [cytosol] + hyaluronate [extracellular] + 2 UDP [cytosol]. MAR07569 (EC 2.4.1.212), encoded by HAS3 or HAS1 or HAS2. Closed in the default model.
- hyaluronate [extracellular] => hyaluronate [lysosome]. MAR07570, no gene assigned.
- UDP-glucuronate [cytosol] => UDP-glucuronate [endoplasmic reticulum]. MAR04123, no gene assigned. PMID 16611737, 18307097. Closed in the default model.
- IMP [extracellular] <=> IMP [cytosol]. Transport of IMP, no gene assigned.
- sn-glycerol-3-phosphate [extracellular] <=> sn-glycerol-3-phosphate [cytosol]. Transport of Glycerophosphoric Acid, no gene assigned.
- Pi [mitochondria] + sn-glycerol-3-phosphate [cytosol] => Pi [cytosol] + sn-glycerol-3-phosphate [mitochondria]. MAR06389, encoded by SLC37A1. PMID 12811562.
- sn-glycerol-3-phosphate [cytosol] => sn-glycerol-3-phosphate [mitochondria]. MAR08891, no gene assigned. Closed in the default model.
- sn-glycerol-3-phosphate [cytosol] => sn-glycerol-3-phosphate [peroxisome]. MAR05414, no gene assigned. PMID 17045662. Closed in the default model.
- nicotinate ribonucleotide [extracellular] => nicotinate ribonucleotide [cytosol]. Transport of Nicotinate D-Ribonucleotide, no gene assigned. Closed in the default model.
- nicotinate ribonucleotide [cytosol] => nicotinate ribonucleotide [nucleus]. MAR04275, no gene assigned. Closed in the default model.
- orotidine-5-phosphate [extracellular] => orotidine-5-phosphate [cytosol]. Transport of Orotidylic Acid, no gene assigned. Closed in the default model.
- ATP [cytosol] + H2O [cytosol] + heme [cytosol] => ADP [cytosol] + H+ [cytosol] + heme [extracellular] + Pi [cytosol]. Heme Transport by ABCg2, encoded by ABCG2. Closed in the default model.
- argininosuccinate [cytosol] => argininosuccinate [extracellular]. Transport of L-Arginosuccinic Acid, no gene assigned.
- azelaic acid [cytosol] <=> azelaic acid [extracellular]. Transport of Azelaic Acid (C08261, Azelate), Extracellular, no gene assigned.
- 3-Methyl-Thio-Propionate [cytosol] => 3-Methyl-Thio-Propionate [extracellular]. Secretion of 3-Methyl-Thio-Propionate (EC 3.1.1.3), no gene assigned. PMID 3899101, 3085650, 1770796, 3689352. Closed in the default model.
- Glycerol 2-Phosphate => sn-glycerol-3-phosphate in the cytosol. Formation of Glycerol-3-Phosphate (EC 3.1.1.4), no gene assigned. PMID 182119, 3829393. Closed in the default model.
- H+ [cytosol] + Phenyllactate [cytosol] => H+ [extracellular] + Phenyllactate [extracellular]. Transport of Phenyl Lactate (EC 3.1.1.4), no gene assigned. Closed in the default model.
- 21-hydroxypregnenolone [cytosol] + ATP [cytosol] + H2O [cytosol] => ADP [cytosol] + H+ [cytosol] + Pi [cytosol] + 21-hydroxypregnenolone [extracellular]. Transport of 21-Hydroxypregnenolone, Active Transport (EC 3.1.1.4), no gene assigned. Closed in the default model.
- 21-hydroxypregnenolone [cytosol] => 21-hydroxypregnenolone [extracellular]. Transport of 21-Hydroxypregnenolone, Diffusion (EC 3.1.1.4), no gene assigned. Closed in the default model.
- 4-hydroxyphenyllactate [cytosol] + H+ [cytosol] <=> H+ [extracellular] + 4-hydroxyphenyllactate [extracellular]. Transport of 3- (4-Hydroxyphenyl)Lactate (EC 3.1.1.4), no gene assigned.
- 3-(3-Hydroxy-Phenyl)Propionate Hydroxy Derivative Glucuronide [cytosol] <=> 3-(3-Hydroxy-Phenyl)Propionate Hydroxy Derivative Glucuronide [extracellular]. Transport of 3- (3-Hydroxy-Phenyl)Propionate Hydroxy Derivative Glucuronide into Urine (EC 3.1.1.4), no gene assigned. PMID 11375750.
- hydracrylate [cytosol] <=> hydracrylate [extracellular]. Transpot of 3-Hydroxypropionate (EC 3.1.1.4), no gene assigned.
- 3-methoxytyramine [cytosol] => 3-methoxytyramine [extracellular]. Transport of 3-Methoxytyramine, Diffusion (EC 3.1.1.4), no gene assigned. Closed in the default model.
- 3-ureidoisobutyrate [cytosol] => 3-ureidoisobutyrate [extracellular]. Transport of 3-Ureidoisobutyrate, Diffusion (EC 3.1.1.4), no gene assigned. Closed in the default model.
- 4-acetamidobutanoate [extracellular] <=> 4-acetamidobutanoate [cytosol]. Diffusion of 4-Acetamidobutanoate (EC 3.1.1.4), no gene assigned.
- gamma-butyrobetaine [cytosol] + Na+ [cytosol] <=> Na+ [extracellular] + gamma-butyrobetaine [extracellular]. Transport of 4- (Trimethylammonio)Butanoate, Sodium Symport (EC 3.1.1.4), no gene assigned.
- gamma-butyrobetaine [cytosol] + H+ [cytosol] => H+ [extracellular] + gamma-butyrobetaine [extracellular]. Transport of 4- (Trimethylammonio)Butanoate, Proton Symport (EC 3.1.1.4), no gene assigned. Closed in the default model.
- 5,6-Dihydrouracil [cytosol] + Na+ [cytosol] <=> Na+ [extracellular] + 5,6-Dihydrouracil [extracellular]. Transport of 5, 6-Dihydrouracil, Sodium Symport (EC 3.1.1.4), no gene assigned.
- 5,6-Dihydrouracil [cytosol] => 5,6-Dihydrouracil [extracellular]. Transport of 5, 6-Dihydrouracil, Diffusion (EC 3.1.1.4), no gene assigned. Closed in the default model.
- 5(S)-HPETE [cytosol] + ATP [cytosol] + H2O [cytosol] => ADP [cytosol] + H+ [cytosol] + Pi [cytosol] + 5(S)-HPETE [extracellular]. Transport of 5(S)-HPETE, Active Transport (EC 3.1.1.4), no gene assigned. PMID 9831619, 5555776, 23104810. Closed in the default model.
- 5(S)-HPETE [cytosol] => 5(S)-HPETE [extracellular]. Transport of 5(S)-HPETE, Diffusion (EC 3.1.1.4), no gene assigned. Closed in the default model.
- D-Arabitol [extracellular] <=> D-Arabitol [cytosol]. D-Arabitol Transport via Diffusion (EC 3.1.1.4), no gene assigned.
- H+ [extracellular] + D-Arabitol [extracellular] => H+ [cytosol] + D-Arabitol [cytosol]. D-Arabitol Transport in via Proton Symporter (EC 3.1.1.4), no gene assigned. Closed in the default model.
- N-acetyl-L-glutamate [cytosol] <=> N-acetyl-L-glutamate [extracellular]. Transport of N-Acetyl-L-Glutamate, Diffusion (EC 3.1.1.4), no gene assigned.
- Acetyl-Glycine [mitochondria] <=> Acetyl-Glycine [cytosol]. Intra-Cellular Transport of Acetyl-Glycine (EC 3.1.1.4), no gene assigned. PMID 24816252.
- Acetyl-Glycine [cytosol] <=> Acetyl-Glycine [extracellular]. Extracellular Transport of Acetyl-Glycine (EC 3.1.1.4), no gene assigned. PMID 24816252.
- Acetyl-L-Lysine [mitochondria] => Acetyl-L-Lysine [cytosol]. Intracellular Transport of Acetyl-Lysine (EC 3.1.1.4), no gene assigned. Closed in the default model.
- Acetyl-L-Lysine [cytosol] => Acetyl-L-Lysine [extracellular]. Transport of Acetyl-Lysine, Extracellular (EC 3.1.1.4), no gene assigned. Closed in the default model.
- N-acetylornithine [cytosol] <=> N-acetylornithine [extracellular]. Diffusion of N(2)-Acetyl-L-Ornithine (EC 3.1.1.4), no gene assigned.
- Acetyl-Threonine [mitochondria] => Acetyl-Threonine [cytosol]. Intra-Cellular Transport of Acetyl-Threonine (EC 3.1.1.4), no gene assigned. PMID 24816252. Closed in the default model.
- Acetyl-Threonine [cytosol] => Acetyl-Threonine [extracellular]. Extracellular Transport of Acetyl-Threonine (EC 3.1.1.4), no gene assigned. PMID 24816252. Closed in the default model.
- Adipic Acid [cytosol] <=> Adipic Acid [extracellular]. Transport of Adipic Acid, Diffusion (EC 3.1.1.4), no gene assigned. PMID 20086080, 16829065, 19801636, 10446294.
- 2-Hydroxyadipic Acid [cytosol] => 2-Hydroxyadipic Acid [extracellular]. Secretion of 2-Hydroxyadipic Acid (EC 3.1.1.4), no gene assigned. Closed in the default model.
- allantoin [cytosol] <=> allantoin [extracellular]. Transport of Allantoin (EC 3.1.1.4), no gene assigned.
- SAM [cytosol] <=> SAM [extracellular]. Transport of S-Adenosyl-L-Methionine, Paracellular Transport (EC 3.1.1.4), no gene assigned. PMID 15901349.
- 19-Hydroxyandrost-4-Ene-3,17-Dione [cytosol] => 19-Hydroxyandrost-4-Ene-3,17-Dione [extracellular]. Secretion of 19-Hydroxyandrost-4-Ene-3, 17-Dione (EC 3.1.2.2), no gene assigned. Closed in the default model.
- biliverdin [cytosol] + Na+ [cytosol] <=> Na+ [extracellular] + biliverdin [extracellular]. Transport of Biliverdin (EC 3.1.2.2), no gene assigned.
- (S)-2-aminobutanoate [cytosol] <=> (S)-2-aminobutanoate [extracellular]. (S)-2-Aminobutanoate (EC 3.1.2.2), no gene assigned.
- Na+ [cytosol] + N-acetylmethionine [cytosol] => Na+ [extracellular] + N-acetylmethionine [extracellular]. Transport of N-Acetylmethionine, Extracellular (EC 3.1.4.2), encoded by SLC13A3. PMID 15337171, 21554324. Closed in the default model.
- N-acetylmethionine [cytosol] <=> N-acetylmethionine [mitochondria]. Transport of N-Acetylmethionine, Intracellular (EC 3.5.1.17), no gene assigned. PMID 15337171, 21554324.
- lithocholate [endoplasmic reticulum] => lithocholate [cytosol]. Transport of Lithocholate, Intracellular, no gene assigned. Closed in the default model.
- lithocholate [peroxisome] => lithocholate [cytosol]. Transport of Lithocholate, Intracellular, no gene assigned. Closed in the default model.
- 3alpha,12alpha-dihydroxy-5beta-cholanate [cytosol] + ATP [cytosol] + H2O [cytosol] => ADP [cytosol] + H+ [cytosol] + Pi [cytosol] + 3alpha,12alpha-dihydroxy-5beta-cholanate [extracellular]. Transport of Deoxycholate, encoded by ABCB11 or ABCC3 or ABCC11. Closed in the default model.
- 13(S)-HPODE [cytosol] + ATP [cytosol] + H2O [cytosol] => ADP [cytosol] + H+ [cytosol] + Pi [cytosol] + 13(S)-HPODE [extracellular]. Transport of 13(S)-HPODE, Active, no gene assigned. PMID 9831619, 5555776, 23104810. Closed in the default model.
- 13(S)-HPODE [cytosol] <=> 13(S)-HPODE [extracellular]. Transport of 13(S)-HPODE, Diffusion, no gene assigned.
- 5(S)-HETE [cytosol] + ATP [cytosol] + H2O [cytosol] => ADP [cytosol] + H+ [cytosol] + Pi [cytosol] + 5(S)-HETE [extracellular]. Transport of 5(S)-HETE, Active Transport, no gene assigned. PMID 9831619, 5555776, 23104810. Closed in the default model.
- 5(S)-HETE [cytosol] <=> 5(S)-HETE [extracellular]. Transport of 5(S)-HETE, Diffusion, no gene assigned.
- ATP [cytosol] + H2O [cytosol] + taurodeoxycholate [cytosol] => ADP [cytosol] + H+ [cytosol] + Pi [cytosol] + taurodeoxycholate [extracellular]. Transport of Taurodeoxycholate, encoded by ABCB11 or ABCC3 or ABCC11. Closed in the default model.
- prostaglandin A2 [mitochondria] => prostaglandin A2 [cytosol]. Transport of Prostaglandin A2, Intracellular, no gene assigned. Closed in the default model.